One subsystem of AGORA2 Lactobacillus paracasei 32G, a genome-scale metabolic model of Lactobacillus paracasei 32G, version 2.01: 11 reactions and 17 genes.
Reactions are grouped by the subsystem they have in other AGORA2 strains.

1. tRNA uracil 4-sulfurtransferase
   Adenylyl-[ThiS protein] + S-sulfanylcysteine-[IscS protein] + NADPH <-> AMP + HS-[IscS protein] + NADP+ + Thiocarboxy-[ThiS protein]  (cytoplasm)
   Genes: 1051652.3.1446_15.peg

2. thiazole phosphate synthesis
   ATP + L-cysteine + 1-deoxy-D-xylulose 5-phosphate + L-tyrosine -> 4-Hydroxy-benzyl alcohol + 4-Methyl-5-(2-phosphoethyl)-thiazole + L-alanine + AMP + CO2 + H2O + H+ + Diphosphate  (cytoplasm)
   Genes: unknown genes and (WP_003574915.1 or WP_003565195.1 or LCA32G_RS06945)
   MetaNetX MNXR69971

3. thiamine-phosphate diphosphorylase, EC 2.5.1.3
   2-Methyl-4-amino-5-hydroxymethylpyrimidine diphosphate + 4-Methyl-5-(2-phosphoethyl)-thiazole + H+ -> Diphosphate + Thiamin monophosphate  (cytoplasm)
   Genes: LCA32G_RS02030
   MetaNetX MNXR55960

4. thiamine-phosphate kinase, EC 2.7.4.16
   ATP + Thiamin monophosphate -> ADP + Thiamine diphosphate  (cytoplasm)
   Genes: LCA32G_RS05730 or WP_003564536.1

5. Thiamine-phosphate diphosphorylase
   2-Methyl-4-amino-5-hydroxymethylpyrimidine diphosphate + 4-Methyl-5-[2-(phosphonooxy)ethyl]-1,3-thiazole-2-carboxylate + 2 H+ <-> CO2 + Diphosphate + Thiamin monophosphate  (cytoplasm)
   Genes: 1051652.3.428_5.peg

6. Thiamin Pyrophosphokinase (Ec 2.7.6.2)
   ATP + Thiamin -> AMP + H+ + Thiamine diphosphate  (cytoplasm)
   Genes: LCA32G_RS08555
   KEGG R00619; MetaNetX MNXR104886

7. thiamine kinase, EC 2.7.1.89
   ATP + Thiamin -> ADP + H+ + Thiamin monophosphate  (cytoplasm)
   Genes: WP_003573134.1

8. thiaminase, EC 3.5.99.2
   H2O + Thiamin -> 4-Amino-5-hydroxymethyl-2-methylpyrimidine + 4-Methyl-5-(2-hydroxyethyl)-thiazole + H+  (cytoplasm)
   Genes: LCA32G_RS14800 or WP_003571992.1
   MetaNetX MNXR5106

9. hydroxymethylpyrimidine kinase (ATP), EC 2.7.1.49
   4-Amino-5-hydroxymethyl-2-methylpyrimidine + ATP -> 4-Amino-2-methyl-5-phosphomethylpyrimidine + ADP + H+  (cytoplasm)
   Genes: LCA32G_RS03565 or LCA32G_RS02035
   MetaNetX MNXR2985

10. phosphomethylpyrimidine kinase, EC 2.7.4.7
   4-Amino-2-methyl-5-phosphomethylpyrimidine + ATP -> 2-Methyl-4-amino-5-hydroxymethylpyrimidine diphosphate + ADP  (cytoplasm)
   Genes: 1051652.3.764_18.peg
   MetaNetX MNXR69768

11. hydroxyethylthiazole kinase, EC 2.7.1.50
   4-Methyl-5-(2-hydroxyethyl)-thiazole + ATP -> 4-Methyl-5-(2-phosphoethyl)-thiazole + ADP + H+  (cytoplasm)
   Genes: LCA32G_RS02025 or WP_003573399.1
   MetaNetX MNXR2946

Subsystem: Thiamine metabolism